AGORA2 Streptococcus agalactiae MRI Z1 012: Flavonoid, isoflavonoid, and polyphenol metabolism
Organism: Streptococcus agalactiae MRI Z1 012
15 reactions and 10 genes.

- S-Adenosyl-L-methionine + zymosterol ⇌ S-Adenosyl-L-homocysteine + Fecosterol + proton in the cytosol. S-Adenosyl-L-methionine:zymosterol C-methyltransferase, encoded by SAG0139_RS120500 or WP_000158597.1.
- S-Adenosyl-L-methionine + Cycloartenol ⇌ 24-Methylenecycloartanol + S-Adenosyl-L-homocysteine + proton in the cytosol. S-Adenosyl-L-methionine: Cycloartenol Methyltransferase, encoded by WP_000158597.1 or SAG0139_RS120500.
- Caffeoyl-CoA + Pelargonidin 3,5-di-beta-D-glucoside ⇌ Coenzyme A + proton + Pelargonidin 3-glucoside 5-caffeoylglucoside in the cytosol. hydroxycinnamoyl-CoA:anthocyanidin 3,5-diglucoside 5-O-glucoside-6-O-hydroxycinnamoyltransferase, encoded by SAG0139_RS111955.
- Caffeoyl-CoA + Delphinidin 3,5-diglucoside ⇌ Coenzyme A + Delphinidin 3-glucoside 5-caffoyl-glucoside + proton in the cytosol. hydroxycinnamoyl-CoA:anthocyanidin 3,5-diglucoside 5-O-glucoside-6-O-hydroxycinnamoyltransferase, encoded by SAG0139_RS111955.
- 4-coumaroyl-CoA(4-) + Pelargonidin 3,5-di-beta-D-glucoside ⇌ Pelargonidin 3-O-beta-D-glucoside 5-O-(6-coumaroyl-beta-D-glucoside) + Coenzyme A in the cytosol. hydroxycinnamoyl-CoA:anthocyanidin 3,5-diglucoside 5-O-glucoside-6-O-hydroxycinnamoyltransferase, encoded by SAG0139_RS111955.
- 4-coumaroyl-CoA(4-) + Delphinidin 3,5-diglucoside ⇌ Delphinidin 3-O-beta-D-glucoside 5-O-(6-coumaroyl-beta-D-glucoside) + Coenzyme A in the cytosol. hydroxycinnamoyl-CoA:anthocyanidin 3,5-diglucoside 5-O-glucoside-6-O-hydroxycinnamoyltransferase, encoded by SAG0139_RS111955.
- Caffeoyl-CoA + Cyanin ⇌ Cyanidin 3-glucoside 5-caffeoylglucoside + Coenzyme A + proton in the cytosol. hydroxycinnamoyl-CoA:anthocyanidin 3,5-diglucoside 5-O-glucoside-6-O-hydroxycinnamoyltransferase, encoded by SAG0139_RS111955.
- 4-coumaroyl-CoA(4-) + Cyanin ⇌ Cyanidin 3-O-beta-D-glucoside 5-O-(6-coumaroyl-beta-D-glucoside) + Coenzyme A in the cytosol. hydroxycinnamoyl-CoA:anthocyanidin 3,5-diglucoside 5-O-glucoside-6-O-hydroxycinnamoyltransferase, encoded by SAG0139_RS111955.
- Nicotinamide adenine dinucleotide + (R)-Mandelate ⇌ Benzoylformate + proton + Nicotinamide adenine dinucleotide - reduced in the cytosol. (R)-mandelate:NAD+ 2-oxidoreductase, encoded by SAG0139_RS115145 or WP_000542447.1.
- Water + Nicotinamide adenine dinucleotide + (R)-(+)-Citronellal ⇌ Citronellate + 2 proton + Nicotinamide adenine dinucleotide - reduced in the cytosol. (R)-(+)-Citronellal:NAD+ Oxidoreductase, encoded by WP_000542447.1 or SAG0139_RS115145.
- Water + Nicotinamide adenine dinucleotide + (S)-3,7-Dimethyloct-6-enal ⇌ Citronellate + 2 proton + Nicotinamide adenine dinucleotide - reduced in the cytosol. (S)-(-)-Citronellal:NAD+ Oxidoreductase, encoded by SAG0139_RS115145 or WP_000542447.1.
- Nicotinamide adenine dinucleotide phosphate + Thiomorpholine 3-carboxylate ⇌ 3,4-Dehydrothiomorpholine-3-carboxylate + proton + Nicotinamide adenine dinucleotide phosphate - reduced in the cytosol. thiomorpholine-3-carboxylate:NADP+ 5,6-oxidoreductase, encoded by WP_000673645.1 or QOR44_RS05405.
- Nicotinamide adenine dinucleotide + Thiomorpholine 3-carboxylate ⇌ 3,4-Dehydrothiomorpholine-3-carboxylate + proton + Nicotinamide adenine dinucleotide - reduced in the cytosol. thiomorpholine-3-carboxylate:NAD+ 5,6-oxidoreductase, encoded by WP_000673645.1 or QOR44_RS05405.
- Violaxanthin ⇌ Neoxanthin in the cytosol. violaxanthin-neoxanthin isomerase (epoxide-opening), encoded by SAG0139_RS114320 or WP_000675284.1 or WP_000049272.1.
- 9-cis-Neoxanthin ⇌ 9-cis-Violaxanthin in the cytosol. violaxanthin-neoxanthin isomerase (epoxide-opening), encoded by WP_000049272.1 or WP_000675284.1 or SAG0139_RS114320.

Genes: SAG0139_RS120500, WP_000158597.1, SAG0139_RS111955, SAG0139_RS115145, WP_000542447.1, WP_000673645.1, QOR44_RS05405, SAG0139_RS114320, WP_000675284.1, WP_000049272.1